reductive acetyl coenzyme A pathway I (homoacetogenic bacteria) in Parabacteroides merdae ATCC 43184
Subsystem of Generated by homology with MetaCyc database (JunGeng/Microbiota-D3), a genome-scale metabolic model of Parabacteroides merdae ATCC 43184. It holds 3 reactions and 3 genes.

1. formate--tetrahydrofolate ligase;formate:tetrahydrofolate ligase;formyltetrahydrofolate synthetase;formate:tetrahydropteroylpolyglutamate ligase;formate-tetrahydrofolate ligase, EC 6.3.4.3
   ATP + formate + H4PteGlun <=> ADP + FORMYL-THF-GLU-N + phosphate  (system)
   Genes: DY317_RS01730
   Rhea 20224; KEGG R00943

2. methenyl tetrahydrofolate cyclohydrolase;methenyltetrahydrofolate cyclohydrolase;5,10-methenyltetrahydrofolate 5-hydrolase (decyclizing);5,10-methenyl-tetrahydropteroyl-[gamma-Glu] 5-hydrolase (decyclizing), EC 3.5.4.9
   5-10-METHENYL-THF-GLU-N + H2O <=> FORMYL-THF-GLU-N + H+  (system)
   Genes: folD or DY317_RS06775
   Rhea 23703; KEGG R01655

3. NADP-dependent methylene tetrahydrofolate dehydrogenase;NADP+-dependent methylenetetrahydrofolate dehydrogenase;NADP-dependent methylenetetrahydrofolate dehydrogenase;5,10-methylenetetrahydrofolate:NADP+ oxidoreductase, EC 1.5.1.5
   (-)CH2H4folate + NADP+ <=> 5-10-METHENYL-THF-GLU-N + NADPH  (system)
   Genes: folD
   Rhea 22815; KEGG R01220